Fatty acid biosynthesis in an organism or community that the file does not name (part 6 of 6)
Subsystem of iLB1027_lipid (pwendering/respiration_modelling), a genome-scale metabolic model of an organism or community that the file does not name. It holds 439 reactions and 26 genes.

- H2O + Phosphatidylethanolamine(22:6(4Z,7Z,10Z,13Z,16Z,19Z)/16:0) -> H+ + Hexadecanoate (C16:0) + 1-22:6(4Z,7Z,10Z,13Z,16Z,19Z)-2-lysophosphatidylethanolamine in the cytoplasm. Phospholipase A2 (22:6(4Z,7Z,10Z,13Z,16Z,19Z)/16:0) (phosphatidylethanolamine) (EC 3.1.1.4), encoded by (301837) or (300088) or (311105) or (302917). KEGG R02053. Based on homology. Multiple isoforms might have distinct specificity but they have not yet been characterized. Release of sn-2 fatty acids from phosphoglycerolipids by one of the cytosolic phospholipase A2 proteins. 302917 has homology to Thaps3_264297 and is well characterized in DOI 10.1073/pnas.1309299110. It is down regulated during stress induced lipid accumulation. Has lipase, phospholipase and LPAAT activity.
- H2O + Phosphatidylethanolamine(22:6(4Z,7Z,10Z,13Z,16Z,19Z)/16:1(9Z)) -> H+ + (9Z)-hexadecenoate + 1-22:6(4Z,7Z,10Z,13Z,16Z,19Z)-2-lysophosphatidylethanolamine in the cytoplasm. Phospholipase A2 (22:6(4Z,7Z,10Z,13Z,16Z,19Z)/16:1(9Z)) (phosphatidylethanolamine) (EC 3.1.1.4), encoded by (301837) or (300088) or (311105) or (302917). KEGG R02053. Based on homology. Multiple isoforms might have distinct specificity but they have not yet been characterized. Release of sn-2 fatty acids from phosphoglycerolipids by one of the cytosolic phospholipase A2 proteins. 302917 has homology to Thaps3_264297 and is well characterized in DOI 10.1073/pnas.1309299110. It is down regulated during stress induced lipid accumulation. Has lipase, phospholipase and LPAAT activity.
- H2O + Phosphatidylethanolamine(22:6(4Z,7Z,10Z,13Z,16Z,19Z)/18:0) -> H+ + Octadecanoate (C18:0) + 1-22:6(4Z,7Z,10Z,13Z,16Z,19Z)-2-lysophosphatidylethanolamine in the cytoplasm. Phospholipase A2 (22:6(4Z,7Z,10Z,13Z,16Z,19Z)/18:0) (phosphatidylethanolamine) (EC 3.1.1.4), encoded by (301837) or (300088) or (311105) or (302917). KEGG R02053. Based on homology. Multiple isoforms might have distinct specificity but they have not yet been characterized. Release of sn-2 fatty acids from phosphoglycerolipids by one of the cytosolic phospholipase A2 proteins. 302917 has homology to Thaps3_264297 and is well characterized in DOI 10.1073/pnas.1309299110. It is down regulated during stress induced lipid accumulation. Has lipase, phospholipase and LPAAT activity.
- H2O + Phosphatidylethanolamine(22:6(4Z,7Z,10Z,13Z,16Z,19Z)/18:1(9Z)) -> H+ + (9Z)-octadecenoic acid (C18:1) + 1-22:6(4Z,7Z,10Z,13Z,16Z,19Z)-2-lysophosphatidylethanolamine in the cytoplasm. Phospholipase A2 (22:6(4Z,7Z,10Z,13Z,16Z,19Z)/18:1(9Z)) (phosphatidylethanolamine) (EC 3.1.1.4), encoded by (301837) or (300088) or (311105) or (302917). KEGG R02053. Based on homology. Multiple isoforms might have distinct specificity but they have not yet been characterized. Release of sn-2 fatty acids from phosphoglycerolipids by one of the cytosolic phospholipase A2 proteins. 302917 has homology to Thaps3_264297 and is well characterized in DOI 10.1073/pnas.1309299110. It is down regulated during stress induced lipid accumulation. Has lipase, phospholipase and LPAAT activity.
- H2O + Phosphatidylethanolamine(22:6(4Z,7Z,10Z,13Z,16Z,19Z)/20:5(5Z,8Z,11Z,14Z,17Z)) -> H+ + (5Z,8Z,11Z,14Z,17Z)-eicosapentaenoic acid + 1-22:6(4Z,7Z,10Z,13Z,16Z,19Z)-2-lysophosphatidylethanolamine in the cytoplasm. Phospholipase A2 (22:6(4Z,7Z,10Z,13Z,16Z,19Z)/20:5(5Z,8Z,11Z,14Z,17Z)) (phosphatidylethanolamine) (EC 3.1.1.4), encoded by (301837) or (300088) or (311105) or (302917). KEGG R02053. Based on homology. Multiple isoforms might have distinct specificity but they have not yet been characterized. Release of sn-2 fatty acids from phosphoglycerolipids by one of the cytosolic phospholipase A2 proteins. 302917 has homology to Thaps3_264297 and is well characterized in DOI 10.1073/pnas.1309299110. It is down regulated during stress induced lipid accumulation. Has lipase, phospholipase and LPAAT activity.
- H2O + Phosphatidylethanolamine(22:6(4Z,7Z,10Z,13Z,16Z,19Z)/22:6(4Z,7Z,10Z,13Z,16Z,19Z)) -> H+ + (4Z,7Z,10Z,13Z,16Z,19Z)-docosahexaenoate + 1-22:6(4Z,7Z,10Z,13Z,16Z,19Z)-2-lysophosphatidylethanolamine in the cytoplasm. Phospholipase A2 (22:6(4Z,7Z,10Z,13Z,16Z,19Z)/22:6(4Z,7Z,10Z,13Z,16Z,19Z)) (phosphatidylethanolamine) (EC 3.1.1.4), encoded by (301837) or (300088) or (311105) or (302917). KEGG R02053. Based on homology. Multiple isoforms might have distinct specificity but they have not yet been characterized. Release of sn-2 fatty acids from phosphoglycerolipids by one of the cytosolic phospholipase A2 proteins. 302917 has homology to Thaps3_264297 and is well characterized in DOI 10.1073/pnas.1309299110. It is down regulated during stress induced lipid accumulation. Has lipase, phospholipase and LPAAT activity.
- H2O + Phosphatidylethanolamine(14:0/18:2(9Z,12Z)) -> H+ + (9Z,12Z)-octadecadienoate + 1-14:0-2-lysophosphatidylethanolamine in the cytoplasm. Phospholipase A2 (14:0/18:2(9Z,12Z)) (phosphatidylethanolamine) (EC 3.1.1.4), encoded by (301837) or (300088) or (311105) or (302917). KEGG R02053. Based on homology. Multiple isoforms might have distinct specificity but they have not yet been characterized. Release of sn-2 fatty acids from phosphoglycerolipids by one of the cytosolic phospholipase A2 proteins. 302917 has homology to Thaps3_264297 and is well characterized in DOI 10.1073/pnas.1309299110. It is down regulated during stress induced lipid accumulation. Has lipase, phospholipase and LPAAT activity.
- H2O + Phosphatidylethanolamine(16:0/18:2(9Z,12Z)) -> H+ + (9Z,12Z)-octadecadienoate + 1-16:0-2-lysophosphatidylethanolamine in the cytoplasm. Phospholipase A2 (16:0/18:2(9Z,12Z)) (phosphatidylethanolamine) (EC 3.1.1.4), encoded by (301837) or (300088) or (311105) or (302917). KEGG R02053. Based on homology. Multiple isoforms might have distinct specificity but they have not yet been characterized. Release of sn-2 fatty acids from phosphoglycerolipids by one of the cytosolic phospholipase A2 proteins. 302917 has homology to Thaps3_264297 and is well characterized in DOI 10.1073/pnas.1309299110. It is down regulated during stress induced lipid accumulation. Has lipase, phospholipase and LPAAT activity.
- H2O + Phosphatidylethanolamine(16:1(9Z)/18:2(9Z,12Z)) -> H+ + (9Z,12Z)-octadecadienoate + 1-16:1(9Z)-2-lysophosphatidylethanolamine in the cytoplasm. Phospholipase A2 (16:1(9Z)/18:2(9Z,12Z)) (phosphatidylethanolamine) (EC 3.1.1.4), encoded by (301837) or (300088) or (311105) or (302917). KEGG R02053. Based on homology. Multiple isoforms might have distinct specificity but they have not yet been characterized. Release of sn-2 fatty acids from phosphoglycerolipids by one of the cytosolic phospholipase A2 proteins. 302917 has homology to Thaps3_264297 and is well characterized in DOI 10.1073/pnas.1309299110. It is down regulated during stress induced lipid accumulation. Has lipase, phospholipase and LPAAT activity.
- H2O + Phosphatidylethanolamine(18:0/18:2(9Z,12Z)) -> H+ + (9Z,12Z)-octadecadienoate + 1-18:0-2-lysophosphatidylethanolamine in the cytoplasm. Phospholipase A2 (18:0/18:2(9Z,12Z)) (phosphatidylethanolamine) (EC 3.1.1.4), encoded by (301837) or (300088) or (311105) or (302917). KEGG R02053. Based on homology. Multiple isoforms might have distinct specificity but they have not yet been characterized. Release of sn-2 fatty acids from phosphoglycerolipids by one of the cytosolic phospholipase A2 proteins. 302917 has homology to Thaps3_264297 and is well characterized in DOI 10.1073/pnas.1309299110. It is down regulated during stress induced lipid accumulation. Has lipase, phospholipase and LPAAT activity.
- H2O + Phosphatidylethanolamine(18:2(9Z,12Z)/14:0) -> H+ + Tetradecanoate (C14:0) + 1-18:2(9Z,12Z)-2-lysophosphatidylethanolamine in the cytoplasm. Phospholipase A2 (18:2(9Z,12Z)/14:0) (phosphatidylethanolamine) (EC 3.1.1.4), encoded by (301837) or (300088) or (311105) or (302917). KEGG R02053. Based on homology. Multiple isoforms might have distinct specificity but they have not yet been characterized. Release of sn-2 fatty acids from phosphoglycerolipids by one of the cytosolic phospholipase A2 proteins. 302917 has homology to Thaps3_264297 and is well characterized in DOI 10.1073/pnas.1309299110. It is down regulated during stress induced lipid accumulation. Has lipase, phospholipase and LPAAT activity.
- H2O + Phosphatidylethanolamine(18:2(9Z,12Z)/16:0) -> H+ + Hexadecanoate (C16:0) + 1-18:2(9Z,12Z)-2-lysophosphatidylethanolamine in the cytoplasm. Phospholipase A2 (18:2(9Z,12Z)/16:0) (phosphatidylethanolamine) (EC 3.1.1.4), encoded by (301837) or (300088) or (311105) or (302917). KEGG R02053. Based on homology. Multiple isoforms might have distinct specificity but they have not yet been characterized. Release of sn-2 fatty acids from phosphoglycerolipids by one of the cytosolic phospholipase A2 proteins. 302917 has homology to Thaps3_264297 and is well characterized in DOI 10.1073/pnas.1309299110. It is down regulated during stress induced lipid accumulation. Has lipase, phospholipase and LPAAT activity.
- H2O + Phosphatidylethanolamine(18:2(9Z,12Z)/16:1(9Z)) -> H+ + (9Z)-hexadecenoate + 1-18:2(9Z,12Z)-2-lysophosphatidylethanolamine in the cytoplasm. Phospholipase A2 (18:2(9Z,12Z)/16:1(9Z)) (phosphatidylethanolamine) (EC 3.1.1.4), encoded by (301837) or (300088) or (311105) or (302917). KEGG R02053. Based on homology. Multiple isoforms might have distinct specificity but they have not yet been characterized. Release of sn-2 fatty acids from phosphoglycerolipids by one of the cytosolic phospholipase A2 proteins. 302917 has homology to Thaps3_264297 and is well characterized in DOI 10.1073/pnas.1309299110. It is down regulated during stress induced lipid accumulation. Has lipase, phospholipase and LPAAT activity.
- H2O + Phosphatidylethanolamine(18:2(9Z,12Z)/18:0) -> H+ + Octadecanoate (C18:0) + 1-18:2(9Z,12Z)-2-lysophosphatidylethanolamine in the cytoplasm. Phospholipase A2 (18:2(9Z,12Z)/18:0) (phosphatidylethanolamine) (EC 3.1.1.4), encoded by (301837) or (300088) or (311105) or (302917). KEGG R02053. Based on homology. Multiple isoforms might have distinct specificity but they have not yet been characterized. Release of sn-2 fatty acids from phosphoglycerolipids by one of the cytosolic phospholipase A2 proteins. 302917 has homology to Thaps3_264297 and is well characterized in DOI 10.1073/pnas.1309299110. It is down regulated during stress induced lipid accumulation. Has lipase, phospholipase and LPAAT activity.
- H2O + Phosphatidylethanolamine(18:2(9Z,12Z)/18:1(9Z)) -> H+ + (9Z)-octadecenoic acid (C18:1) + 1-18:2(9Z,12Z)-2-lysophosphatidylethanolamine in the cytoplasm. Phospholipase A2 (18:2(9Z,12Z)/18:1(9Z)) (phosphatidylethanolamine) (EC 3.1.1.4), encoded by (301837) or (300088) or (311105) or (302917). KEGG R02053. Based on homology. Multiple isoforms might have distinct specificity but they have not yet been characterized. Release of sn-2 fatty acids from phosphoglycerolipids by one of the cytosolic phospholipase A2 proteins. 302917 has homology to Thaps3_264297 and is well characterized in DOI 10.1073/pnas.1309299110. It is down regulated during stress induced lipid accumulation. Has lipase, phospholipase and LPAAT activity.
- H2O + Phosphatidylethanolamine(18:2(9Z,12Z)/18:2(9Z,12Z)) -> H+ + (9Z,12Z)-octadecadienoate + 1-18:2(9Z,12Z)-2-lysophosphatidylethanolamine in the cytoplasm. Phospholipase A2 (18:2(9Z,12Z)/18:2(9Z,12Z)) (phosphatidylethanolamine) (EC 3.1.1.4), encoded by (301837) or (300088) or (311105) or (302917). KEGG R02053. Based on homology. Multiple isoforms might have distinct specificity but they have not yet been characterized. Release of sn-2 fatty acids from phosphoglycerolipids by one of the cytosolic phospholipase A2 proteins. 302917 has homology to Thaps3_264297 and is well characterized in DOI 10.1073/pnas.1309299110. It is down regulated during stress induced lipid accumulation. Has lipase, phospholipase and LPAAT activity.
- H2O + Phosphatidylethanolamine(18:1(9Z)/18:2(9Z,12Z)) -> H+ + (9Z,12Z)-octadecadienoate + 1-18:1(9Z)-2-lysophosphatidylethanolamine in the cytoplasm. Phospholipase A2 (18:1(9Z)/18:2(9Z,12Z)) (phosphatidylethanolamine) (EC 3.1.1.4), encoded by (301837) or (300088) or (311105) or (302917). KEGG R02053. Based on homology. Multiple isoforms might have distinct specificity but they have not yet been characterized. Release of sn-2 fatty acids from phosphoglycerolipids by one of the cytosolic phospholipase A2 proteins. 302917 has homology to Thaps3_264297 and is well characterized in DOI 10.1073/pnas.1309299110. It is down regulated during stress induced lipid accumulation. Has lipase, phospholipase and LPAAT activity.
- H2O + Phosphatidylethanolamine(18:2(9Z,12Z)/20:5(5Z,8Z,11Z,14Z,17Z)) -> H+ + (5Z,8Z,11Z,14Z,17Z)-eicosapentaenoic acid + 1-18:2(9Z,12Z)-2-lysophosphatidylethanolamine in the cytoplasm. Phospholipase A2 (18:2(9Z,12Z)/20:5(5Z,8Z,11Z,14Z,17Z)) (phosphatidylethanolamine) (EC 3.1.1.4), encoded by (301837) or (300088) or (311105) or (302917). KEGG R02053. Based on homology. Multiple isoforms might have distinct specificity but they have not yet been characterized. Release of sn-2 fatty acids from phosphoglycerolipids by one of the cytosolic phospholipase A2 proteins. 302917 has homology to Thaps3_264297 and is well characterized in DOI 10.1073/pnas.1309299110. It is down regulated during stress induced lipid accumulation. Has lipase, phospholipase and LPAAT activity.
- H2O + Phosphatidylethanolamine(18:2(9Z,12Z)/22:6(4Z,7Z,10Z,13Z,16Z,19Z)) -> H+ + (4Z,7Z,10Z,13Z,16Z,19Z)-docosahexaenoate + 1-18:2(9Z,12Z)-2-lysophosphatidylethanolamine in the cytoplasm. Phospholipase A2 (18:2(9Z,12Z)/22:6(4Z,7Z,10Z,13Z,16Z,19Z)) (phosphatidylethanolamine) (EC 3.1.1.4), encoded by (301837) or (300088) or (311105) or (302917). KEGG R02053. Based on homology. Multiple isoforms might have distinct specificity but they have not yet been characterized. Release of sn-2 fatty acids from phosphoglycerolipids by one of the cytosolic phospholipase A2 proteins. 302917 has homology to Thaps3_264297 and is well characterized in DOI 10.1073/pnas.1309299110. It is down regulated during stress induced lipid accumulation. Has lipase, phospholipase and LPAAT activity.
- H2O + Phosphatidylethanolamine(20:5(5Z,8Z,11Z,14Z,17Z)/18:2(9Z,12Z)) -> H+ + (9Z,12Z)-octadecadienoate + 1-20:5(5Z,8Z,11Z,14Z,17Z)-2-lysophosphatidylethanolamine in the cytoplasm. Phospholipase A2 (20:5(5Z,8Z,11Z,14Z,17Z)/18:2(9Z,12Z)) (phosphatidylethanolamine) (EC 3.1.1.4), encoded by (301837) or (300088) or (311105) or (302917). KEGG R02053. Based on homology. Multiple isoforms might have distinct specificity but they have not yet been characterized. Release of sn-2 fatty acids from phosphoglycerolipids by one of the cytosolic phospholipase A2 proteins. 302917 has homology to Thaps3_264297 and is well characterized in DOI 10.1073/pnas.1309299110. It is down regulated during stress induced lipid accumulation. Has lipase, phospholipase and LPAAT activity.
- H2O + Phosphatidylethanolamine(22:6(4Z,7Z,10Z,13Z,16Z,19Z)/18:2(9Z,12Z)) -> H+ + (9Z,12Z)-octadecadienoate + 1-22:6(4Z,7Z,10Z,13Z,16Z,19Z)-2-lysophosphatidylethanolamine in the cytoplasm. Phospholipase A2 (22:6(4Z,7Z,10Z,13Z,16Z,19Z)/18:2(9Z,12Z)) (phosphatidylethanolamine) (EC 3.1.1.4), encoded by (301837) or (300088) or (311105) or (302917). KEGG R02053. Based on homology. Multiple isoforms might have distinct specificity but they have not yet been characterized. Release of sn-2 fatty acids from phosphoglycerolipids by one of the cytosolic phospholipase A2 proteins. 302917 has homology to Thaps3_264297 and is well characterized in DOI 10.1073/pnas.1309299110. It is down regulated during stress induced lipid accumulation. Has lipase, phospholipase and LPAAT activity.
- H2O + Phosphatidylethanolamine(14:0/18:3(6Z,9Z,12Z)) -> H+ + (6Z,9Z,12Z)-octadecatrienoic acid + 1-14:0-2-lysophosphatidylethanolamine in the cytoplasm. Phospholipase A2 (14:0/18:3(6Z,9Z,12Z)) (phosphatidylethanolamine) (EC 3.1.1.4), encoded by (301837) or (300088) or (311105) or (302917). KEGG R02053. Based on homology. Multiple isoforms might have distinct specificity but they have not yet been characterized. Release of sn-2 fatty acids from phosphoglycerolipids by one of the cytosolic phospholipase A2 proteins. 302917 has homology to Thaps3_264297 and is well characterized in DOI 10.1073/pnas.1309299110. It is down regulated during stress induced lipid accumulation. Has lipase, phospholipase and LPAAT activity.
- H2O + Phosphatidylethanolamine(16:0/18:3(6Z,9Z,12Z)) -> H+ + (6Z,9Z,12Z)-octadecatrienoic acid + 1-16:0-2-lysophosphatidylethanolamine in the cytoplasm. Phospholipase A2 (16:0/18:3(6Z,9Z,12Z)) (phosphatidylethanolamine) (EC 3.1.1.4), encoded by (301837) or (300088) or (311105) or (302917). KEGG R02053. Based on homology. Multiple isoforms might have distinct specificity but they have not yet been characterized. Release of sn-2 fatty acids from phosphoglycerolipids by one of the cytosolic phospholipase A2 proteins. 302917 has homology to Thaps3_264297 and is well characterized in DOI 10.1073/pnas.1309299110. It is down regulated during stress induced lipid accumulation. Has lipase, phospholipase and LPAAT activity.
- H2O + Phosphatidylethanolamine(16:1(9Z)/18:3(6Z,9Z,12Z)) -> H+ + (6Z,9Z,12Z)-octadecatrienoic acid + 1-16:1(9Z)-2-lysophosphatidylethanolamine in the cytoplasm. Phospholipase A2 (16:1(9Z)/18:3(6Z,9Z,12Z)) (phosphatidylethanolamine) (EC 3.1.1.4), encoded by (301837) or (300088) or (311105) or (302917). KEGG R02053. Based on homology. Multiple isoforms might have distinct specificity but they have not yet been characterized. Release of sn-2 fatty acids from phosphoglycerolipids by one of the cytosolic phospholipase A2 proteins. 302917 has homology to Thaps3_264297 and is well characterized in DOI 10.1073/pnas.1309299110. It is down regulated during stress induced lipid accumulation. Has lipase, phospholipase and LPAAT activity.
- H2O + Phosphatidylethanolamine(18:0/18:3(6Z,9Z,12Z)) -> H+ + (6Z,9Z,12Z)-octadecatrienoic acid + 1-18:0-2-lysophosphatidylethanolamine in the cytoplasm. Phospholipase A2 (18:0/18:3(6Z,9Z,12Z)) (phosphatidylethanolamine) (EC 3.1.1.4), encoded by (301837) or (300088) or (311105) or (302917). KEGG R02053. Based on homology. Multiple isoforms might have distinct specificity but they have not yet been characterized. Release of sn-2 fatty acids from phosphoglycerolipids by one of the cytosolic phospholipase A2 proteins. 302917 has homology to Thaps3_264297 and is well characterized in DOI 10.1073/pnas.1309299110. It is down regulated during stress induced lipid accumulation. Has lipase, phospholipase and LPAAT activity.
- H2O + Phosphatidylethanolamine(18:2(9Z,12Z)/18:3(6Z,9Z,12Z)) -> H+ + (6Z,9Z,12Z)-octadecatrienoic acid + 1-18:2(9Z,12Z)-2-lysophosphatidylethanolamine in the cytoplasm. Phospholipase A2 (18:2(9Z,12Z)/18:3(6Z,9Z,12Z)) (phosphatidylethanolamine) (EC 3.1.1.4), encoded by (301837) or (300088) or (311105) or (302917). KEGG R02053. Based on homology. Multiple isoforms might have distinct specificity but they have not yet been characterized. Release of sn-2 fatty acids from phosphoglycerolipids by one of the cytosolic phospholipase A2 proteins. 302917 has homology to Thaps3_264297 and is well characterized in DOI 10.1073/pnas.1309299110. It is down regulated during stress induced lipid accumulation. Has lipase, phospholipase and LPAAT activity.
- H2O + Phosphatidylethanolamine(18:1(9Z)/18:3(6Z,9Z,12Z)) -> H+ + (6Z,9Z,12Z)-octadecatrienoic acid + 1-18:1(9Z)-2-lysophosphatidylethanolamine in the cytoplasm. Phospholipase A2 (18:1(9Z)/18:3(6Z,9Z,12Z)) (phosphatidylethanolamine) (EC 3.1.1.4), encoded by (301837) or (300088) or (311105) or (302917). KEGG R02053. Based on homology. Multiple isoforms might have distinct specificity but they have not yet been characterized. Release of sn-2 fatty acids from phosphoglycerolipids by one of the cytosolic phospholipase A2 proteins. 302917 has homology to Thaps3_264297 and is well characterized in DOI 10.1073/pnas.1309299110. It is down regulated during stress induced lipid accumulation. Has lipase, phospholipase and LPAAT activity.
- H2O + Phosphatidylethanolamine(20:5(5Z,8Z,11Z,14Z,17Z)/18:3(6Z,9Z,12Z)) -> H+ + (6Z,9Z,12Z)-octadecatrienoic acid + 1-20:5(5Z,8Z,11Z,14Z,17Z)-2-lysophosphatidylethanolamine in the cytoplasm. Phospholipase A2 (20:5(5Z,8Z,11Z,14Z,17Z)/18:3(6Z,9Z,12Z)) (phosphatidylethanolamine) (EC 3.1.1.4), encoded by (301837) or (300088) or (311105) or (302917). KEGG R02053. Based on homology. Multiple isoforms might have distinct specificity but they have not yet been characterized. Release of sn-2 fatty acids from phosphoglycerolipids by one of the cytosolic phospholipase A2 proteins. 302917 has homology to Thaps3_264297 and is well characterized in DOI 10.1073/pnas.1309299110. It is down regulated during stress induced lipid accumulation. Has lipase, phospholipase and LPAAT activity.
- H2O + Phosphatidylethanolamine(22:6(4Z,7Z,10Z,13Z,16Z,19Z)/18:3(6Z,9Z,12Z)) -> H+ + (6Z,9Z,12Z)-octadecatrienoic acid + 1-22:6(4Z,7Z,10Z,13Z,16Z,19Z)-2-lysophosphatidylethanolamine in the cytoplasm. Phospholipase A2 (22:6(4Z,7Z,10Z,13Z,16Z,19Z)/18:3(6Z,9Z,12Z)) (phosphatidylethanolamine) (EC 3.1.1.4), encoded by (301837) or (300088) or (311105) or (302917). KEGG R02053. Based on homology. Multiple isoforms might have distinct specificity but they have not yet been characterized. Release of sn-2 fatty acids from phosphoglycerolipids by one of the cytosolic phospholipase A2 proteins. 302917 has homology to Thaps3_264297 and is well characterized in DOI 10.1073/pnas.1309299110. It is down regulated during stress induced lipid accumulation. Has lipase, phospholipase and LPAAT activity.
- H2O + Phosphatidylethanolamine(14:0/18:3(9Z,12Z,15Z)) -> H+ + (9Z,12Z,15Z)-octadecatrienoic acid + 1-14:0-2-lysophosphatidylethanolamine in the cytoplasm. Phospholipase A2 (14:0/18:3(9Z,12Z,15Z)) (phosphatidylethanolamine) (EC 3.1.1.4), encoded by (301837) or (300088) or (311105) or (302917). KEGG R02053. Based on homology. Multiple isoforms might have distinct specificity but they have not yet been characterized. Release of sn-2 fatty acids from phosphoglycerolipids by one of the cytosolic phospholipase A2 proteins. 302917 has homology to Thaps3_264297 and is well characterized in DOI 10.1073/pnas.1309299110. It is down regulated during stress induced lipid accumulation. Has lipase, phospholipase and LPAAT activity.
- H2O + Phosphatidylethanolamine(16:0/18:3(9Z,12Z,15Z)) -> H+ + (9Z,12Z,15Z)-octadecatrienoic acid + 1-16:0-2-lysophosphatidylethanolamine in the cytoplasm. Phospholipase A2 (16:0/18:3(9Z,12Z,15Z)) (phosphatidylethanolamine) (EC 3.1.1.4), encoded by (301837) or (300088) or (311105) or (302917). KEGG R02053. Based on homology. Multiple isoforms might have distinct specificity but they have not yet been characterized. Release of sn-2 fatty acids from phosphoglycerolipids by one of the cytosolic phospholipase A2 proteins. 302917 has homology to Thaps3_264297 and is well characterized in DOI 10.1073/pnas.1309299110. It is down regulated during stress induced lipid accumulation. Has lipase, phospholipase and LPAAT activity.
- H2O + Phosphatidylethanolamine(16:1(9Z)/18:3(9Z,12Z,15Z)) -> H+ + (9Z,12Z,15Z)-octadecatrienoic acid + 1-16:1(9Z)-2-lysophosphatidylethanolamine in the cytoplasm. Phospholipase A2 (16:1(9Z)/18:3(9Z,12Z,15Z)) (phosphatidylethanolamine) (EC 3.1.1.4), encoded by (301837) or (300088) or (311105) or (302917). KEGG R02053. Based on homology. Multiple isoforms might have distinct specificity but they have not yet been characterized. Release of sn-2 fatty acids from phosphoglycerolipids by one of the cytosolic phospholipase A2 proteins. 302917 has homology to Thaps3_264297 and is well characterized in DOI 10.1073/pnas.1309299110. It is down regulated during stress induced lipid accumulation. Has lipase, phospholipase and LPAAT activity.
- H2O + Phosphatidylethanolamine(18:0/18:3(9Z,12Z,15Z)) -> H+ + (9Z,12Z,15Z)-octadecatrienoic acid + 1-18:0-2-lysophosphatidylethanolamine in the cytoplasm. Phospholipase A2 (18:0/18:3(9Z,12Z,15Z)) (phosphatidylethanolamine) (EC 3.1.1.4), encoded by (301837) or (300088) or (311105) or (302917). KEGG R02053. Based on homology. Multiple isoforms might have distinct specificity but they have not yet been characterized. Release of sn-2 fatty acids from phosphoglycerolipids by one of the cytosolic phospholipase A2 proteins. 302917 has homology to Thaps3_264297 and is well characterized in DOI 10.1073/pnas.1309299110. It is down regulated during stress induced lipid accumulation. Has lipase, phospholipase and LPAAT activity.
- H2O + Phosphatidylethanolamine(18:2(9Z,12Z)/18:3(9Z,12Z,15Z)) -> H+ + (9Z,12Z,15Z)-octadecatrienoic acid + 1-18:2(9Z,12Z)-2-lysophosphatidylethanolamine in the cytoplasm. Phospholipase A2 (18:2(9Z,12Z)/18:3(9Z,12Z,15Z)) (phosphatidylethanolamine) (EC 3.1.1.4), encoded by (301837) or (300088) or (311105) or (302917). KEGG R02053. Based on homology. Multiple isoforms might have distinct specificity but they have not yet been characterized. Release of sn-2 fatty acids from phosphoglycerolipids by one of the cytosolic phospholipase A2 proteins. 302917 has homology to Thaps3_264297 and is well characterized in DOI 10.1073/pnas.1309299110. It is down regulated during stress induced lipid accumulation. Has lipase, phospholipase and LPAAT activity.
- H2O + Phosphatidylethanolamine(18:1(9Z)/18:3(9Z,12Z,15Z)) -> H+ + (9Z,12Z,15Z)-octadecatrienoic acid + 1-18:1(9Z)-2-lysophosphatidylethanolamine in the cytoplasm. Phospholipase A2 (18:1(9Z)/18:3(9Z,12Z,15Z)) (phosphatidylethanolamine) (EC 3.1.1.4), encoded by (301837) or (300088) or (311105) or (302917). KEGG R02053. Based on homology. Multiple isoforms might have distinct specificity but they have not yet been characterized. Release of sn-2 fatty acids from phosphoglycerolipids by one of the cytosolic phospholipase A2 proteins. 302917 has homology to Thaps3_264297 and is well characterized in DOI 10.1073/pnas.1309299110. It is down regulated during stress induced lipid accumulation. Has lipase, phospholipase and LPAAT activity.
- H2O + Phosphatidylethanolamine(20:5(5Z,8Z,11Z,14Z,17Z)/18:3(9Z,12Z,15Z)) -> H+ + (9Z,12Z,15Z)-octadecatrienoic acid + 1-20:5(5Z,8Z,11Z,14Z,17Z)-2-lysophosphatidylethanolamine in the cytoplasm. Phospholipase A2 (20:5(5Z,8Z,11Z,14Z,17Z)/18:3(9Z,12Z,15Z)) (phosphatidylethanolamine) (EC 3.1.1.4), encoded by (301837) or (300088) or (311105) or (302917). KEGG R02053. Based on homology. Multiple isoforms might have distinct specificity but they have not yet been characterized. Release of sn-2 fatty acids from phosphoglycerolipids by one of the cytosolic phospholipase A2 proteins. 302917 has homology to Thaps3_264297 and is well characterized in DOI 10.1073/pnas.1309299110. It is down regulated during stress induced lipid accumulation. Has lipase, phospholipase and LPAAT activity.
- H2O + Phosphatidylethanolamine(22:6(4Z,7Z,10Z,13Z,16Z,19Z)/18:3(9Z,12Z,15Z)) -> H+ + (9Z,12Z,15Z)-octadecatrienoic acid + 1-22:6(4Z,7Z,10Z,13Z,16Z,19Z)-2-lysophosphatidylethanolamine in the cytoplasm. Phospholipase A2 (22:6(4Z,7Z,10Z,13Z,16Z,19Z)/18:3(9Z,12Z,15Z)) (phosphatidylethanolamine) (EC 3.1.1.4), encoded by (301837) or (300088) or (311105) or (302917). KEGG R02053. Based on homology. Multiple isoforms might have distinct specificity but they have not yet been characterized. Release of sn-2 fatty acids from phosphoglycerolipids by one of the cytosolic phospholipase A2 proteins. 302917 has homology to Thaps3_264297 and is well characterized in DOI 10.1073/pnas.1309299110. It is down regulated during stress induced lipid accumulation. Has lipase, phospholipase and LPAAT activity.
- H2O + Phosphatidylethanolamine(14:0/20:4(5Z,8Z,11Z,14Z)) -> H+ + (5Z,8Z,11Z,14Z)-eicosatetraenoic acid + 1-14:0-2-lysophosphatidylethanolamine in the cytoplasm. Phospholipase A2 (14:0/20:4(5Z,8Z,11Z,14Z)) (phosphatidylethanolamine) (EC 3.1.1.4), encoded by (301837) or (300088) or (311105) or (302917). KEGG R02053. Based on homology. Multiple isoforms might have distinct specificity but they have not yet been characterized. Release of sn-2 fatty acids from phosphoglycerolipids by one of the cytosolic phospholipase A2 proteins. 302917 has homology to Thaps3_264297 and is well characterized in DOI 10.1073/pnas.1309299110. It is down regulated during stress induced lipid accumulation. Has lipase, phospholipase and LPAAT activity.
- H2O + Phosphatidylethanolamine(16:0/20:4(5Z,8Z,11Z,14Z)) -> H+ + (5Z,8Z,11Z,14Z)-eicosatetraenoic acid + 1-16:0-2-lysophosphatidylethanolamine in the cytoplasm. Phospholipase A2 (16:0/20:4(5Z,8Z,11Z,14Z)) (phosphatidylethanolamine) (EC 3.1.1.4), encoded by (301837) or (300088) or (311105) or (302917). KEGG R02053. Based on homology. Multiple isoforms might have distinct specificity but they have not yet been characterized. Release of sn-2 fatty acids from phosphoglycerolipids by one of the cytosolic phospholipase A2 proteins. 302917 has homology to Thaps3_264297 and is well characterized in DOI 10.1073/pnas.1309299110. It is down regulated during stress induced lipid accumulation. Has lipase, phospholipase and LPAAT activity.
- H2O + Phosphatidylethanolamine(16:1(9Z)/20:4(5Z,8Z,11Z,14Z)) -> H+ + (5Z,8Z,11Z,14Z)-eicosatetraenoic acid + 1-16:1(9Z)-2-lysophosphatidylethanolamine in the cytoplasm. Phospholipase A2 (16:1(9Z)/20:4(5Z,8Z,11Z,14Z)) (phosphatidylethanolamine) (EC 3.1.1.4), encoded by (301837) or (300088) or (311105) or (302917). KEGG R02053. Based on homology. Multiple isoforms might have distinct specificity but they have not yet been characterized. Release of sn-2 fatty acids from phosphoglycerolipids by one of the cytosolic phospholipase A2 proteins. 302917 has homology to Thaps3_264297 and is well characterized in DOI 10.1073/pnas.1309299110. It is down regulated during stress induced lipid accumulation. Has lipase, phospholipase and LPAAT activity.
- H2O + Phosphatidylethanolamine(18:0/20:4(5Z,8Z,11Z,14Z)) -> H+ + (5Z,8Z,11Z,14Z)-eicosatetraenoic acid + 1-18:0-2-lysophosphatidylethanolamine in the cytoplasm. Phospholipase A2 (18:0/20:4(5Z,8Z,11Z,14Z)) (phosphatidylethanolamine) (EC 3.1.1.4), encoded by (301837) or (300088) or (311105) or (302917). KEGG R02053. Based on homology. Multiple isoforms might have distinct specificity but they have not yet been characterized. Release of sn-2 fatty acids from phosphoglycerolipids by one of the cytosolic phospholipase A2 proteins. 302917 has homology to Thaps3_264297 and is well characterized in DOI 10.1073/pnas.1309299110. It is down regulated during stress induced lipid accumulation. Has lipase, phospholipase and LPAAT activity.
- H2O + Phosphatidylethanolamine(18:2(9Z,12Z)/20:4(5Z,8Z,11Z,14Z)) -> H+ + (5Z,8Z,11Z,14Z)-eicosatetraenoic acid + 1-18:2(9Z,12Z)-2-lysophosphatidylethanolamine in the cytoplasm. Phospholipase A2 (18:2(9Z,12Z)/20:4(5Z,8Z,11Z,14Z)) (phosphatidylethanolamine) (EC 3.1.1.4), encoded by (301837) or (300088) or (311105) or (302917). KEGG R02053. Based on homology. Multiple isoforms might have distinct specificity but they have not yet been characterized. Release of sn-2 fatty acids from phosphoglycerolipids by one of the cytosolic phospholipase A2 proteins. 302917 has homology to Thaps3_264297 and is well characterized in DOI 10.1073/pnas.1309299110. It is down regulated during stress induced lipid accumulation. Has lipase, phospholipase and LPAAT activity.
- H2O + Phosphatidylethanolamine(18:1(9Z)/20:4(5Z,8Z,11Z,14Z)) -> H+ + (5Z,8Z,11Z,14Z)-eicosatetraenoic acid + 1-18:1(9Z)-2-lysophosphatidylethanolamine in the cytoplasm. Phospholipase A2 (18:1(9Z)/20:4(5Z,8Z,11Z,14Z)) (phosphatidylethanolamine) (EC 3.1.1.4), encoded by (301837) or (300088) or (311105) or (302917). KEGG R02053. Based on homology. Multiple isoforms might have distinct specificity but they have not yet been characterized. Release of sn-2 fatty acids from phosphoglycerolipids by one of the cytosolic phospholipase A2 proteins. 302917 has homology to Thaps3_264297 and is well characterized in DOI 10.1073/pnas.1309299110. It is down regulated during stress induced lipid accumulation. Has lipase, phospholipase and LPAAT activity.
- H2O + Phosphatidylethanolamine(20:5(5Z,8Z,11Z,14Z,17Z)/20:4(5Z,8Z,11Z,14Z)) -> H+ + (5Z,8Z,11Z,14Z)-eicosatetraenoic acid + 1-20:5(5Z,8Z,11Z,14Z,17Z)-2-lysophosphatidylethanolamine in the cytoplasm. Phospholipase A2 (20:5(5Z,8Z,11Z,14Z,17Z)/20:4(5Z,8Z,11Z,14Z)) (phosphatidylethanolamine) (EC 3.1.1.4), encoded by (301837) or (300088) or (311105) or (302917). KEGG R02053. Based on homology. Multiple isoforms might have distinct specificity but they have not yet been characterized. Release of sn-2 fatty acids from phosphoglycerolipids by one of the cytosolic phospholipase A2 proteins. 302917 has homology to Thaps3_264297 and is well characterized in DOI 10.1073/pnas.1309299110. It is down regulated during stress induced lipid accumulation. Has lipase, phospholipase and LPAAT activity.
- H2O + Phosphatidylethanolamine(22:6(4Z,7Z,10Z,13Z,16Z,19Z)/20:4(5Z,8Z,11Z,14Z)) -> H+ + (5Z,8Z,11Z,14Z)-eicosatetraenoic acid + 1-22:6(4Z,7Z,10Z,13Z,16Z,19Z)-2-lysophosphatidylethanolamine in the cytoplasm. Phospholipase A2 (22:6(4Z,7Z,10Z,13Z,16Z,19Z)/20:4(5Z,8Z,11Z,14Z)) (phosphatidylethanolamine) (EC 3.1.1.4), encoded by (301837) or (300088) or (311105) or (302917). KEGG R02053. Based on homology. Multiple isoforms might have distinct specificity but they have not yet been characterized. Release of sn-2 fatty acids from phosphoglycerolipids by one of the cytosolic phospholipase A2 proteins. 302917 has homology to Thaps3_264297 and is well characterized in DOI 10.1073/pnas.1309299110. It is down regulated during stress induced lipid accumulation. Has lipase, phospholipase and LPAAT activity.
- ATP + CoA + (6Z,9Z,12Z,15Z)- hexadecatetraenoate (C16:4) -> Diphosphate + AMP + (6Z,9Z,12Z,15Z)-hexadecatetraenoyl-CoA (C16:4) in the cytoplasm. long-chain acyl-CoA synthetase (16:4(6Z,9Z,12Z,15Z)) (EC 6.2.1.3), encoded by 310036. KEGG R00390. Based on homology. Some generic characterization of PtLACS in doi:10.1016/j.plaphy.2013.10.036. ER reaction for FAs coming out of plastid from galactolipid degradation.
- H2O + Holo-[carboxylase] -> Apo-[carboxylase] (no lys residue) + Biocytin in the chloroplast. Proteolysis of btnccp, chloroplast, no gene assigned. Involved in accp regeneration.
- L-Lysine + Apo-[carboxylase] (no lys residue) -> H+ + H2O + apo-carboxylase in the chloroplast. accp formation, chloroplast, no gene assigned. Involved in accp regeneration.
- H2O + Biocytin -> L-Lysine + Biotin in the chloroplast. Biotinidase, chloroplast (EC 3.5.1.12), no gene assigned. KEGG R01077. Involved in accp regeneration.
- ATP + Biotin + Apo-[carboxylase] -> Diphosphate + AMP + Holo-[carboxylase] in the cytoplasm. Biotin-acetyl-CoA carboxy ligase (EC 6.3.4.15), encoded by 309581. KEGG R04562. Based on homology. Performed by cytosolic ACC based on DOI: 10.1002/bab.1091.
- H2O + Holo-[carboxylase] -> Apo-[carboxylase] (no lys residue) + Biocytin in the cytoplasm. Proteolysis of btnccp, no gene assigned. Involved in accp regeneration.
- L-Lysine + Apo-[carboxylase] (no lys residue) -> H+ + H2O + Apo-[carboxylase] in the cytoplasm. accp formation, no gene assigned. Involved in accp regeneration.
- H2O + Biocytin -> L-Lysine + Biotin in the cytoplasm. Biotinidase (EC 3.5.1.12), no gene assigned. KEGG R01077. Involved in accp regeneration.